# Biosynthesis of cofactors - Gloeothece citriformis (part 2 of 2)
KEGG pathway cyc01240
Organism: Gloeothece citriformis (Prokaryotes > Bacteria > Cyanobacteriota > Gloeothece)
Derived from the reference map by orthology, which does not show that the pathway is active here.

Riboflavin biosynthesis, plants and bacteria, GTP => riboflavin/FMN/FAD (module M00125, partly present):
5. New starting compound: D-Ribulose 5-phosphate => L-3,4-Dihydroxybutan-2-one 4-phosphate. D-Ribulose 5-phosphate <=> L-3,4-Dihydroxybutan-2-one 4-phosphate + Formate (R07281, EC 4.1.99.12). Catalysed by 3,4-dihydroxy 2-butanone 4-phosphate synthase / GTP cyclohydrolase II: PCC7424_1963.
6. 5-Amino-6-(1-D-ribitylamino)uracil + L-3,4-Dihydroxybutan-2-one 4-phosphate => 6,7-Dimethyl-8-(D-ribityl)lumazine. 5-Amino-6-(1-D-ribitylamino)uracil + L-3,4-Dihydroxybutan-2-one 4-phosphate <=> 6,7-Dimethyl-8-(D-ribityl)lumazine + 2 H2O + Orthophosphate (R04457, EC 2.5.1.78). Catalysed by 6,7-dimethyl-8-ribityllumazine synthase: PCC7424_3262.
7. 6,7-Dimethyl-8-(D-ribityl)lumazine => Riboflavin. 2 6,7-Dimethyl-8-(D-ribityl)lumazine <=> Riboflavin + 5-Amino-6-(1-D-ribitylamino)uracil (R00066, EC 2.5.1.9). Catalysed by riboflavin synthase: PCC7424_0243, PCC7424_3587.
8. Riboflavin => FMN. ATP + Riboflavin <=> ADP + FMN (R00549, EC 2.7.1.26). Catalysed by riboflavin kinase / FMN adenylyltransferase: PCC7424_4028.
9. FMN => FAD. ATP + FMN <=> Diphosphate + FAD (R00161, EC 2.7.7.2). Catalysed by riboflavin kinase / FMN adenylyltransferase: PCC7424_4028.

Cobalamin biosynthesis, cobyrinate a,c-diamide => cobalamin (module M00122, partly present):
1. Cob(II)yrinate a,c diamide => Adenosyl cobyrinate a,c diamide. 2 ATP + 2 Cob(II)yrinate a,c diamide + [Reduced NADPH---hemoprotein reductase] <=> 2 Triphosphate + 2 Adenosyl cobyrinate a,c diamide + [Oxidized NADPH---hemoprotein reductase] (R12184, EC 2.5.1.17). Catalysed by cob(I)alamin adenosyltransferase: PCC7424_1061.
2. Adenosyl cobyrinate a,c diamide => Adenosyl cobyrinate hexaamide. Adenosyl cobyrinate a,c diamide + 4 L-Glutamine + 4 ATP + 4 H2O <=> Adenosyl cobyrinate hexaamide + 4 L-Glutamate + 4 Orthophosphate + 4 ADP (R05225, EC 6.3.5.10). Catalysed by adenosylcobyric acid synthase: PCC7424_3640.
3. Adenosyl cobyrinate hexaamide => Adenosyl cobinamide. ATP + Adenosyl cobyrinate hexaamide + (R)-1-Aminopropan-2-ol <=> ADP + Orthophosphate + Adenosyl cobinamide (R07302, EC 6.3.1.10). Catalysed by adenosylcobinamide-phosphate synthase: PCC7424_1441.
4. Adenosyl cobinamide => Adenosyl cobinamide phosphate. Adenosyl cobinamide + ATP <=> Adenosyl cobinamide phosphate + ADP (R05221, EC 2.7.1.156). Catalysed by adenosylcobinamide kinase / adenosylcobinamide-phosphate guanylyltransferase: PCC7424_1177. Alternatively: Adenosyl cobinamide + GTP <=> Adenosyl cobinamide phosphate + GDP (R06558, EC 2.7.1.156). Catalysed by adenosylcobinamide kinase / adenosylcobinamide-phosphate guanylyltransferase: PCC7424_1177.
Alternative to steps 3-4: Adenosyl cobyrinate hexaamide => Adenosyl cobinamide phosphate. Adenosyl cobyrinate hexaamide + D-1-Aminopropan-2-ol O-phosphate + ATP <=> Adenosyl cobinamide phosphate + ADP + Orthophosphate (R06529, EC 6.3.1.10). Catalysed by adenosylcobinamide-phosphate synthase: PCC7424_1441.
5. Adenosyl cobinamide phosphate => Adenosine-GDP-cobinamide. Adenosyl cobinamide phosphate + GTP <=> Adenosine-GDP-cobinamide + Diphosphate (R05222, EC 2.7.7.62). Catalysed by adenosylcobinamide kinase / adenosylcobinamide-phosphate guanylyltransferase: PCC7424_1177.
6. New starting compound: Dimethylbenzimidazole => N1-(5-Phospho-alpha-D-ribosyl)-5,6-dimethylbenzimidazole. Reaction R04148. No gene is listed for this step.
7. N1-(5-Phospho-alpha-D-ribosyl)-5,6-dimethylbenzimidazole => alpha-Ribazole. Reaction R04594. No gene is listed for this step.
8. Adenosine-GDP-cobinamide + alpha-Ribazole => Cobamide coenzyme. Cobamide coenzyme + GMP <=> Adenosine-GDP-cobinamide + alpha-Ribazole (R05223, EC 2.7.8.26). Catalysed by adenosylcobinamide-GDP ribazoletransferase: PCC7424_3225.

Pimeloyl-ACP biosynthesis, BioC-BioH pathway, malonyl-ACP => pimeloyl-ACP (module M00572, partly present):
1. Malonyl-[acyl-carrier protein] => Malonyl-[acp] methyl ester. Reaction R09543. No gene is listed for this step.
2. Malonyl-[acp] methyl ester => 3-Ketoglutaryl-[acp] methyl ester. Malonyl-[acp] methyl ester + Malonyl-[acyl-carrier protein] <=> 3-Ketoglutaryl-[acp] methyl ester + CO2 + Acyl-carrier protein (R10115, EC 2.3.1.179). Catalysed by 3-oxoacyl-[acyl-carrier-protein] synthase II: PCC7424_0582, PCC7424_4066.
3. 3-Ketoglutaryl-[acp] methyl ester => 3-Hydroxyglutaryl-[acp] methyl ester. 3-Ketoglutaryl-[acp] methyl ester + NADPH + H+ <=> 3-Hydroxyglutaryl-[acp] methyl ester + NADP+ (R10116, EC 1.1.1.100). Catalysed by 3-oxoacyl-[acyl-carrier protein] reductase: PCC7424_2848.
4. 3-Hydroxyglutaryl-[acp] methyl ester => Enoylglutaryl-[acp] methyl ester. 3-Hydroxyglutaryl-[acp] methyl ester <=> Enoylglutaryl-[acp] methyl ester + H2O (R10117, EC 4.2.1.59). Catalysed by 3-hydroxyacyl-[acyl-carrier-protein] dehydratase: PCC7424_2606.
5. Enoylglutaryl-[acp] methyl ester => Glutaryl-[acp] methyl ester. Enoylglutaryl-[acp] methyl ester + NADPH + H+ <=> Glutaryl-[acp] methyl ester + NADP+ (R10118, EC 1.3.1.10). Catalysed by enoyl-[acyl-carrier protein] reductase I: PCC7424_0373.
6. Glutaryl-[acp] methyl ester => 3-Ketopimeloyl-[acp] methyl ester. Glutaryl-[acp] methyl ester + Malonyl-[acyl-carrier protein] <=> 3-Ketopimeloyl-[acp] methyl ester + CO2 + Acyl-carrier protein (R10119, EC 2.3.1.179). Catalysed by 3-oxoacyl-[acyl-carrier-protein] synthase II: PCC7424_0582, PCC7424_4066.
7. 3-Ketopimeloyl-[acp] methyl ester => 3-Hydroxypimeloyl-[acp] methyl ester. 3-Ketopimeloyl-[acp] methyl ester + NADPH + H+ <=> 3-Hydroxypimeloyl-[acp] methyl ester + NADP+ (R10120, EC 1.1.1.100). Catalysed by 3-oxoacyl-[acyl-carrier protein] reductase: PCC7424_2848.
8. 3-Hydroxypimeloyl-[acp] methyl ester => Enoylpimeloyl-[acp] methyl ester. 3-Hydroxypimeloyl-[acp] methyl ester <=> Enoylpimeloyl-[acp] methyl ester + H2O (R10121, EC 4.2.1.59). Catalysed by 3-hydroxyacyl-[acyl-carrier-protein] dehydratase: PCC7424_2606.
9. Enoylpimeloyl-[acp] methyl ester => Pimeloyl-[acyl-carrier protein] methyl ester. Enoylpimeloyl-[acp] methyl ester + NADPH + H+ <=> Pimeloyl-[acyl-carrier protein] methyl ester + NADP+ (R10122, EC 1.3.1.10). Catalysed by enoyl-[acyl-carrier protein] reductase I: PCC7424_0373.
10. Pimeloyl-[acyl-carrier protein] methyl ester => Pimeloyl-[acyl-carrier protein]. Reaction R09725. No gene is listed for this step.

De novo pyrimidine biosynthesis, glutamine (+ PRPP) => UMP (module M00051, partly present):
1. L-Glutamine => Carbamoyl phosphate. 2 ATP + L-Glutamine + HCO3- + H2O <=> 2 ADP + Orthophosphate + L-Glutamate + Carbamoyl phosphate (R00575, EC 6.3.5.5). Catalysed by carbamoyl-phosphate synthase large subunit: PCC7424_5230; carbamoyl-phosphate synthase small subunit: PCC7424_3196.
2. Carbamoyl phosphate => N-Carbamoyl-L-aspartate. Carbamoyl phosphate + L-Aspartate <=> Orthophosphate + N-Carbamoyl-L-aspartate (R01397, EC 2.1.3.2). Catalysed by aspartate carbamoyltransferase catalytic subunit: PCC7424_2742.
3. N-Carbamoyl-L-aspartate => (S)-Dihydroorotate. (S)-Dihydroorotate + H2O <=> N-Carbamoyl-L-aspartate (R01993, EC 3.5.2.3). Catalysed by dihydroorotase: PCC7424_1214, PCC7424_4692.
4. (S)-Dihydroorotate => Orotate. (S)-Dihydroorotate + Fumarate <=> Orotate + Succinate (R01867, EC 1.3.98.1). Catalysed by dihydroorotate dehydrogenase (fumarate): PCC7424_1262. Alternatively: (S)-Dihydroorotate + Quinone <=> Orotate + Hydroquinone (R01868, EC 1.3.5.2). Catalysed by dihydroorotate dehydrogenase: PCC7424_2362.
5. Orotate + 5-Phospho-alpha-D-ribose 1-diphosphate => Orotidine 5'-phosphate. Orotidine 5'-phosphate + Diphosphate <=> Orotate + 5-Phospho-alpha-D-ribose 1-diphosphate (R01870, EC 2.4.2.10). Catalysed by orotate phosphoribosyltransferase: PCC7424_1121; uridine monophosphate synthetase: PCC7424_1671.
6. Orotidine 5'-phosphate => UMP. Orotidine 5'-phosphate <=> UMP + CO2 (R00965, EC 4.1.1.23). Catalysed by orotidine-5'-phosphate decarboxylase: PCC7424_4051; uridine monophosphate synthetase: PCC7424_1671.

Thiamine biosynthesis, prokaryotes, AIR (+ DXP/glycine) => TMP/TPP (module M00895, partly present):
1. Sulfur-carrier protein => Adenylyl-[sulfur-carrier protein]. Reaction R07459. No gene is listed for this step.
2. Adenylyl-[sulfur-carrier protein] => Thiocarboxy-[sulfur-carrier protein]. Reaction R07461. No gene is listed for this step.
3. New starting compound: Glycine => Iminoglycine. Glycine + Oxygen <=> Iminoglycine + Hydrogen peroxide (R07463, EC 1.4.3.19). Catalysed by glycine oxidase: PCC7424_0199.
4. 1-Deoxy-D-xylulose 5-phosphate + Iminoglycine + Thiocarboxy-[sulfur-carrier protein] => 2-[(2R,5Z)-2-Carboxy-4-methylthiazol-5(2H)-ylidene]ethyl phosphate. 1-Deoxy-D-xylulose 5-phosphate + Iminoglycine + Thiocarboxy-[sulfur-carrier protein] <=> 2-[(2R,5Z)-2-Carboxy-4-methylthiazol-5(2H)-ylidene]ethyl phosphate + Sulfur-carrier protein + 2 H2O (R10247, EC 2.8.1.10). Catalysed by thiazole synthase: PCC7424_1568.
5. 2-[(2R,5Z)-2-Carboxy-4-methylthiazol-5(2H)-ylidene]ethyl phosphate => 2-(2-Carboxy-4-methylthiazol-5-yl)ethyl phosphate. Reaction R09977. No gene is listed for this step.
6. New starting compound: Aminoimidazole ribotide => 4-Amino-2-methyl-5-(phosphooxymethyl)pyrimidine. Aminoimidazole ribotide + S-Adenosyl-L-methionine <=> 4-Amino-2-methyl-5-(phosphooxymethyl)pyrimidine + 5'-Deoxyadenosine + L-Methionine + Formate + CO (R03472, EC 4.1.99.17). Catalysed by phosphomethylpyrimidine synthase: PCC7424_1908.
7. 4-Amino-2-methyl-5-(phosphooxymethyl)pyrimidine => 4-Amino-5-hydroxymethyl-2-methylpyrimidine diphosphate. ATP + 4-Amino-2-methyl-5-(phosphooxymethyl)pyrimidine <=> ADP + 4-Amino-5-hydroxymethyl-2-methylpyrimidine diphosphate (R04509, EC 2.7.4.7). Catalysed by hydroxymethylpyrimidine/phosphomethylpyrimidine kinase: PCC7424_5022.
8. 4-Amino-5-hydroxymethyl-2-methylpyrimidine diphosphate + 2-(2-Carboxy-4-methylthiazol-5-yl)ethyl phosphate => Thiamin monophosphate. 4-Amino-5-hydroxymethyl-2-methylpyrimidine diphosphate + 2-(2-Carboxy-4-methylthiazol-5-yl)ethyl phosphate <=> Thiamin monophosphate + Diphosphate + CO2 (R10712, EC 2.5.1.3). Catalysed by thiamine-phosphate pyrophosphorylase: PCC7424_2908.
9. Thiamin monophosphate => Thiamin diphosphate. ATP + Thiamin monophosphate <=> ADP + Thiamin diphosphate (R00617, EC 2.7.4.16). Catalysed by thiamine-monophosphate kinase: PCC7424_0194.

Pantothenate biosynthesis, valine/L-aspartate => pantothenate (module M00119, partly present):
1. L-Valine <=> 3-Methyl-2-oxobutanoic acid. L-Valine + 2-Oxoglutarate <=> 3-Methyl-2-oxobutanoic acid + L-Glutamate (R01214, EC 2.6.1.42). Catalysed by branched-chain amino acid aminotransferase: PCC7424_4800.
2. 3-Methyl-2-oxobutanoic acid => 2-Dehydropantoate. 5,10-Methylenetetrahydrofolate + 3-Methyl-2-oxobutanoic acid + H2O <=> Tetrahydrofolate + 2-Dehydropantoate (R01226, EC 2.1.2.11). Catalysed by 3-methyl-2-oxobutanoate hydroxymethyltransferase: PCC7424_0966.
3. 2-Dehydropantoate => (R)-Pantoate. Reaction R02472. No gene is listed for this step.
4. New starting compound: L-Aspartate => beta-Alanine. L-Aspartate <=> beta-Alanine + CO2 (R00489, EC 4.1.1.11). Catalysed by aspartate 1-decarboxylase: PCC7424_4323.
5. (R)-Pantoate + beta-Alanine => Pantothenate. ATP + (R)-Pantoate + beta-Alanine <=> AMP + Diphosphate + Pantothenate (R02473, EC 6.3.2.1). Catalysed by pantoate ligase / CMP/dCMP kinase: PCC7424_5340.

C1-unit interconversion, prokaryotes (module M00140, partly present):
1. Tetrahydrofolate => 5,10-Methylenetetrahydrofolate. 5,10-Methylenetetrahydrofolate + Glycine + H2O <=> Tetrahydrofolate + L-Serine (R00945, EC 2.1.2.1). Catalysed by glycine hydroxymethyltransferase: PCC7424_4802.
2. 5,10-Methylenetetrahydrofolate <=> 5,10-Methenyltetrahydrofolate. 5,10-Methylenetetrahydrofolate + NADP+ <=> 5,10-Methenyltetrahydrofolate + NADPH (R01220, EC 1.5.1.5). Catalysed by methylenetetrahydrofolate dehydrogenase (NADP+) / methenyltetrahydrofolate cyclohydrolase: PCC7424_0607.
3. 5,10-Methenyltetrahydrofolate <=> 10-Formyltetrahydrofolate. 5,10-Methenyltetrahydrofolate + H2O <=> 10-Formyltetrahydrofolate + H+ (R01655, EC 3.5.4.9). Catalysed by methylenetetrahydrofolate dehydrogenase (NADP+) / methenyltetrahydrofolate cyclohydrolase: PCC7424_0607.
4. 10-Formyltetrahydrofolate => Tetrahydrofolate. Reaction R00943. No gene is listed for this step.

Further reactions:
Chorismate <=> 4-Hydroxybenzoate. 4-Hydroxybenzoate + Pyruvate <=> Chorismate (R01302, EC 4.1.3.40). Catalysed by chorismate lyase: PCC7424_0375.
4-Hydroxybenzoate + all-trans-Polyprenyl diphosphate => 4-Hydroxy-3-polyprenylbenzoate. all-trans-Polyprenyl diphosphate + 4-Hydroxybenzoate <=> 4-Hydroxy-3-polyprenylbenzoate + Diphosphate (R05000, EC 2.5.1.39). Catalysed by 4-hydroxybenzoate polyprenyltransferase: PCC7424_1159.
4-Hydroxy-3-polyprenylbenzoate => 2-Polyprenylphenol. 2-Polyprenylphenol + CO2 <=> 4-Hydroxy-3-polyprenylbenzoate (R04985, EC 4.1.1.98). Catalysed by 4-hydroxy-3-polyprenylbenzoate decarboxylase: PCC7424_0006; flavin prenyltransferase: PCC7424_2039.
2-Polyprenyl-6-methoxyphenol => 2-Methoxy-6-all-trans-polyprenyl-1,4-benzoquinol. 2-Polyprenyl-6-methoxyphenol + Oxygen <=> 2-Methoxy-6-all-trans-polyprenyl-1,4-benzoquinol + H2O (R12658, EC 1.14.13.-). Catalysed by 2-octaprenyl-6-methoxyphenol hydroxylase: PCC7424_0818.
Coproporphyrin III => Fe-coproporphyrin III. Fe-coproporphyrin III + 2 H+ <=> Coproporphyrin III + Fe2+ (R11329, EC 4.99.1.9). Catalysed by protoporphyrin/coproporphyrin ferrochelatase: PCC7424_0668, PCC7424_2167.
D-Fructose 6-phosphate => D-Mannose 6-phosphate. D-Mannose 6-phosphate <=> D-Fructose 6-phosphate (R00772, EC 5.3.1.8). Catalysed by mannose-6-phosphate isomerase: PCC7424_0054, PCC7424_3325.
7,8-Dihydroneopterin => 6-(Hydroxymethyl)-7,8-dihydropterin. 7,8-Dihydroneopterin <=> Glycolaldehyde + 6-(Hydroxymethyl)-7,8-dihydropterin (R03504, EC 4.1.2.25). Catalysed by 7,8-dihydroneopterin aldolase/epimerase/oxygenase: PCC7424_1428.
6-(Hydroxymethyl)-7,8-dihydropterin => Dihydropteroate. 6-(Hydroxymethyl)-7,8-dihydropterin + 4-Aminobenzoate <=> Dihydropteroate + H2O (R03066, EC 2.5.1.15). Catalysed by dihydropteroate synthase: PCC7424_4007.
6-Hydroxymethyl-7,8-dihydropterin diphosphate => Dihydropteroate. 6-Hydroxymethyl-7,8-dihydropterin diphosphate + 4-Aminobenzoate <=> Diphosphate + Dihydropteroate (R03067, EC 2.5.1.15). Catalysed by dihydropteroate synthase: PCC7424_4007.
Dihydropteroate => Dihydrofolate. ATP + Dihydropteroate + L-Glutamate <=> ADP + Orthophosphate + Dihydrofolate (R02237, EC 6.3.2.12, 6.3.2.17). Catalysed by dihydrofolate synthase / folylpolyglutamate synthase: PCC7424_0544.
UDP-glucose => UDP-glucuronate. UDP-glucose + H2O + 2 NAD+ <=> UDP-glucuronate + 2 NADH + 2 H+ (R00286, EC 1.1.1.22). Catalysed by UDPglucose 6-dehydrogenase: PCC7424_1850.
3-Amino-2-oxopropyl phosphate => Pyridoxine phosphate. 3-Amino-2-oxopropyl phosphate + 1-Deoxy-D-xylulose 5-phosphate <=> Pyridoxine phosphate + Orthophosphate + 2 H2O (R05838, EC 2.6.99.2). Catalysed by pyridoxine 5-phosphate synthase: PCC7424_1265.
Pyridoxine phosphate => Pyridoxal phosphate. Pyridoxine phosphate + Oxygen <=> Hydrogen peroxide + Pyridoxal phosphate (R00278, EC 1.4.3.5). Catalysed by pyridoxamine 5'-phosphate oxidase: PCC7424_1509, PCC7424_1590.
5-Amino-6-(1-D-ribitylamino)uracil => 5-Amino-5-(4-hydroxybenzyl)-6-(D-ribitylimino)-5,6-dihydrouracil. 5-Amino-6-(1-D-ribitylamino)uracil + L-Tyrosine + S-Adenosyl-L-methionine <=> 5-Amino-5-(4-hydroxybenzyl)-6-(D-ribitylimino)-5,6-dihydrouracil + Iminoglycine + L-Methionine + 5'-Deoxyadenosine (R12161, EC 2.5.1.147). Catalysed by 5-amino-6-(D-ribitylamino)uracil---L-tyrosine 4-hydroxyphenyl transferase: PCC7424_1434.
5-Amino-5-(4-hydroxybenzyl)-6-(D-ribitylimino)-5,6-dihydrouracil => 7,8-Didemethyl-8-hydroxy-5-deazariboflavin. 5-Amino-5-(4-hydroxybenzyl)-6-(D-ribitylimino)-5,6-dihydrouracil + S-Adenosyl-L-methionine <=> 7,8-Didemethyl-8-hydroxy-5-deazariboflavin + Ammonia + L-Methionine + 5'-Deoxyadenosine (R12162, EC 4.3.1.32). Catalysed by 7,8-didemethyl-8-hydroxy-5-deazariboflavin synthase: PCC7424_0367.
7,8-Diaminononanoate => Dethiobiotin. ATP + 7,8-Diaminononanoate + CO2 <=> ADP + Orthophosphate + Dethiobiotin (R03182, EC 6.3.3.3). Catalysed by dethiobiotin synthetase: PCC7424_4689.
(2R)-O-Phospho-3-sulfolactate => (2R)-3-Sulfolactate. (2R)-O-Phospho-3-sulfolactate + H2O <=> (2R)-3-Sulfolactate + Orthophosphate (R05789, EC 3.1.3.71). Catalysed by 2-phosphosulfolactate phosphatase: PCC7424_0040.
3-Aminopropanal => beta-Alanine. 3-Aminopropanal + NAD+ + H2O <=> beta-Alanine + NADH + H+ (R00904, EC 1.2.1.3). Catalysed by aldehyde dehydrogenase (NAD+): PCC7424_0165, PCC7424_3759.
gamma-L-Glutamyl-L-cysteine => Glutathione. ATP + gamma-L-Glutamyl-L-cysteine + Glycine <=> ADP + Orthophosphate + Glutathione (R00497, EC 6.3.2.3). Catalysed by glutathione synthase: PCC7424_3299.
2-Methyl-6-solanyl-1,4-benzoquinol => Plastoquinol-9. S-Adenosyl-L-methionine + 2-Methyl-6-solanyl-1,4-benzoquinol <=> S-Adenosyl-L-homocysteine + Plastoquinol-9 (R10709, EC 2.1.1.295). Catalysed by MPBQ/MSBQ methyltransferase: PCC7424_3824.
7,8-Dihydroneopterin 3'-triphosphate => 7,8-Dihydroneopterin. 7,8-Dihydroneopterin 3'-triphosphate + 3 H2O <=> 7,8-Dihydroneopterin + 3 Orthophosphate (R04620, EC 3.1.3.1). Catalysed by alkaline phosphatase D: PCC7424_2182.
Chorismate => 4-Amino-4-deoxychorismate. Chorismate + L-Glutamine <=> 4-Amino-4-deoxychorismate + L-Glutamate (R01716, EC 2.6.1.85). Catalysed by para-aminobenzoate synthetase component I: PCC7424_3258; para-aminobenzoate synthetase: PCC7424_4583.
4-Amino-4-deoxychorismate => 4-Aminobenzoate. 4-Amino-4-deoxychorismate <=> 4-Aminobenzoate + Pyruvate (R05553, EC 4.1.3.38). Catalysed by 4-amino-4-deoxychorismate lyase: PCC7424_3756.
Heme => Heme O. Heme + H2O + trans,trans-Farnesyl diphosphate <=> Heme O + Diphosphate (R07411, EC 2.5.1.141). Catalysed by heme o synthase: PCC7424_3688.
Heme O => Heme A. Heme O + H2O + 2 Acceptor <=> Heme A + 2 Reduced acceptor (R07412, EC 1.17.99.9). Catalysed by heme a synthase: PCC7424_3689.
GTP => 7,8-Dihydroneopterin 3'-triphosphate. GTP + H2O <=> 7,8-Dihydroneopterin 3'-triphosphate + Formate (R00424, EC 3.5.4.16). Catalysed by GTP cyclohydrolase IA: PCC7424_3350, PCC7424_3847.
7,8-Dihydroneopterin 3'-triphosphate => 6-Pyruvoyltetrahydropterin. 7,8-Dihydroneopterin 3'-triphosphate <=> 6-Pyruvoyltetrahydropterin + Triphosphate (R04286, EC 4.2.3.12). Catalysed by 6-pyruvoyltetrahydropterin/6-carboxytetrahydropterin synthase: PCC7424_1293, PCC7424_1504.
4-Methyl-5-(2-phosphooxyethyl)thiazole + 4-Amino-5-hydroxymethyl-2-methylpyrimidine diphosphate => Thiamin monophosphate. 4-Amino-5-hydroxymethyl-2-methylpyrimidine diphosphate + 4-Methyl-5-(2-phosphooxyethyl)thiazole <=> Diphosphate + Thiamin monophosphate (R03223, EC 2.5.1.3). Catalysed by thiamine-phosphate pyrophosphorylase: PCC7424_2908.
NAD+ => NADP+. ATP + NAD+ <=> ADP + NADP+ (R00104, EC 2.7.1.23). Catalysed by NAD+ kinase: PCC7424_2015, PCC7424_4112.
Tetrahydrofolate <=> THF-L-glutamate. ATP + Tetrahydrofolate + L-Glutamate <=> ADP + Orthophosphate + THF-L-glutamate (R00942, EC 6.3.2.17). Catalysed by dihydrofolate synthase / folylpolyglutamate synthase: PCC7424_0544.
Thiamine => 5-(2-Hydroxyethyl)-4-methylthiazole + 4-Amino-5-hydroxymethyl-2-methylpyrimidine. Thiamine + H2O <=> 4-Amino-5-hydroxymethyl-2-methylpyrimidine + 5-(2-Hydroxyethyl)-4-methylthiazole + H+ (R02133, EC 3.5.99.2). Catalysed by thiaminase (transcriptional activator TenA): PCC7424_1007.
4-Amino-5-hydroxymethyl-2-methylpyrimidine => 4-Amino-2-methyl-5-(phosphooxymethyl)pyrimidine. ATP + 4-Amino-5-hydroxymethyl-2-methylpyrimidine <=> ADP + 4-Amino-2-methyl-5-(phosphooxymethyl)pyrimidine (R03471, EC 2.7.1.49). Catalysed by hydroxymethylpyrimidine/phosphomethylpyrimidine kinase: PCC7424_5022.
Enzyme N6-(dihydrolipoyl)lysine <=> Enzyme N6-(lipoyl)lysine. Enzyme N6-(dihydrolipoyl)lysine + NAD+ <=> Enzyme N6-(lipoyl)lysine + NADH + H+ (R07618, EC 1.8.1.4). Catalysed by dihydrolipoyl dehydrogenase: PCC7424_0247.
L-Methionine => S-Adenosyl-L-methionine. Orthophosphate + Diphosphate + S-Adenosyl-L-methionine <=> ATP + L-Methionine + H2O (R00177, EC 2.5.1.6). Catalysed by S-adenosylmethionine synthetase: PCC7424_3478.
Nicotinate => Nicotinate D-ribonucleotide. Nicotinate D-ribonucleotide + Diphosphate + ADP + Orthophosphate <=> Nicotinate + 5-Phospho-alpha-D-ribose 1-diphosphate + ATP + H2O + H+ (R01724, EC 6.3.4.21). Catalysed by nicotinate phosphoribosyltransferase: PCC7424_0293.
Cob(I)alamin => Cobamide coenzyme. ATP + Cob(I)alamin <=> Triphosphate + Cobamide coenzyme (R01492, EC 2.5.1.17). Catalysed by cob(I)alamin adenosyltransferase: PCC7424_1061.
3-(4-Hydroxyphenyl)pyruvate => Homogentisate. 3-(4-Hydroxyphenyl)pyruvate + Oxygen <=> Homogentisate + CO2 (R02521, EC 1.13.11.27). Catalysed by 4-hydroxyphenylpyruvate dioxygenase: PCC7424_1807.
L-Cysteine => [Enzyme]-S-sulfanylcysteine. [Enzyme]-cysteine + L-Cysteine <=> [Enzyme]-S-sulfanylcysteine + L-Alanine (R07460, EC 2.8.1.7). Catalysed by cysteine desulfurase: PCC7424_0041, PCC7424_2122, PCC7424_2295.
THF-polyglutamate <=> THF-polyglutamate. ATP + THF-polyglutamate(n) + L-Glutamate <=> ADP + Orthophosphate + THF-polyglutamate(n+1) (R04241, EC 6.3.2.17). Catalysed by dihydrofolate synthase / folylpolyglutamate synthase: PCC7424_0544.

Other genes on the map:
PCC7424_0077: 2-amino-4-hydroxy-6-hydroxymethyldihydropteridine pyrophosphokinase [K00950; EC 2.7.6.3]

Modules complete in this genome:
Tocopherol/tocotorienol biosynthesis, homogentisate + phytyl/geranylgeranyl-PP => tocopherol/tocotorienol (M00112)
Adenine ribonucleotide biosynthesis, IMP => ADP,ATP (M00049)
Pyrimidine ribonucleotide biosynthesis, UMP => UDP/UTP,CDP/CTP (M00052)
NAD biosynthesis, aspartate => quinolinate => NAD (M00115)
Coenzyme A biosynthesis, pantothenate => CoA (M00120)
Heme biosynthesis, plants and bacteria, glutamate => heme (M00121)
Lipoic acid biosynthesis, plants and bacteria, octanoyl-ACP => dihydrolipoyl-E2/H (M00881)
Molybdenum cofactor biosynthesis, GTP => molybdenum cofactor (M00880)
Biotin biosynthesis, BioU pathway, pimeloyl-ACP/CoA => biotin (M00950)
